Reactions with no subsystem in Mycobacterium tuberculosis H37Rv (part 3 of 4)
Subsystem of GSMNTB1_1 (Braden-Griebel/mycogeneexplorer), a genome-scale metabolic model of Mycobacterium tuberculosis H37Rv. It holds 832 reactions and 743 genes.

476. R552
   NAD + COA + FAD + OCTACOSANOYL_COA => NADH + ACCOA + FADH2 + HEXACOSANOYL_COA  (cytosol)
   Genes: fadE1 [Rv0131c] or fadE2 [Rv0154c] or Rv0215c or fadE4 [Rv0231] or fadE5 [Rv0244c] or fadE6 [Rv0271c] or fadE7 [Rv0400c] or fadE9 [Rv0752c] or fadE10 [Rv0873] or fadE12 [Rv0972c] or fadE13 [Rv0975c] or mbtN [Rv1346] or fadE15 [Rv1467c] or fadE16 [Rv1679] or fadE18 [Rv1933c] or fadE17 [Rv1934c] or fadE20 [Rv2724c] or fadE21 [Rv2789c] or fadE22 [Rv3061c] or fadE24 [Rv3139] or fadE23 [Rv3140] or fadE25 [Rv3274c] or fadE26 [Rv3504] or fadE27 [Rv3505] or fadE29 [Rv3543c] or fadE28 [Rv3544c] or fadE30 [Rv3560c] or fadE31 [Rv3562] or fadE32 [Rv3563] or fadE33 [Rv3564] or fadE34 [Rv3573c] or fadE36 [Rv3761c] or fadE35 [Rv3797] or fadE8 [Rv0672] or fadE19 [Rv2500c] and echA1 [Rv0222] or echA2 [Rv0456c] or echA3 [Rv0632c] or echA4 [Rv0673] or echA5 [Rv0675] or echA7 [Rv0971c] or echA8 [Rv1070c] or echA9 [Rv1071c] or echA11 [Rv1141c] or echA10 [Rv1142c] or echA12 [Rv1472] or echA13 [Rv1935c] or echA14 [Rv2486] or echA15 [Rv2679] or echA16 [Rv2831] or echA17 [Rv3039c] or echA19 [Rv3516] or echA20 [Rv3550] or echA21 [Rv3774] or echA6 [Rv0905] and fadB2 [Rv0468] or fadB3 [Rv1715] or fadB5 [Rv1912c] or fadB4 [Rv3141] and fadA2 [Rv0243] or fadA3 [Rv1074c] or fadA5 [Rv3546] or fadA6 [Rv3556c] or fadA4 [Rv1323] or Rv0859

477. R508
   BIOTIN_CO2 + HEXACOSANOYL_COA => BIOT + HEXACOSANOYL_COA_CO2  (cytosol)
   Genes: accD5 [Rv3280] and accD4 [Rv3799c] and accA3 [Rv3285]

478. R553
   NAD + COA + FAD + HEXACOSANOYL_COA => NADH + ACCOA + FADH2 + TETRACOSANOYL_COA  (cytosol)
   Genes: fadE1 [Rv0131c] or fadE2 [Rv0154c] or Rv0215c or fadE4 [Rv0231] or fadE5 [Rv0244c] or fadE6 [Rv0271c] or fadE7 [Rv0400c] or fadE9 [Rv0752c] or fadE10 [Rv0873] or fadE12 [Rv0972c] or fadE13 [Rv0975c] or mbtN [Rv1346] or fadE15 [Rv1467c] or fadE16 [Rv1679] or fadE18 [Rv1933c] or fadE17 [Rv1934c] or fadE20 [Rv2724c] or fadE21 [Rv2789c] or fadE22 [Rv3061c] or fadE24 [Rv3139] or fadE23 [Rv3140] or fadE25 [Rv3274c] or fadE26 [Rv3504] or fadE27 [Rv3505] or fadE29 [Rv3543c] or fadE28 [Rv3544c] or fadE30 [Rv3560c] or fadE31 [Rv3562] or fadE32 [Rv3563] or fadE33 [Rv3564] or fadE34 [Rv3573c] or fadE36 [Rv3761c] or fadE35 [Rv3797] or fadE8 [Rv0672] or fadE19 [Rv2500c] and echA1 [Rv0222] or echA2 [Rv0456c] or echA3 [Rv0632c] or echA4 [Rv0673] or echA5 [Rv0675] or echA7 [Rv0971c] or echA8 [Rv1070c] or echA9 [Rv1071c] or echA11 [Rv1141c] or echA10 [Rv1142c] or echA12 [Rv1472] or echA13 [Rv1935c] or echA14 [Rv2486] or echA15 [Rv2679] or echA16 [Rv2831] or echA17 [Rv3039c] or echA19 [Rv3516] or echA20 [Rv3550] or echA21 [Rv3774] or echA6 [Rv0905] and fadB2 [Rv0468] or fadB3 [Rv1715] or fadB5 [Rv1912c] or fadB4 [Rv3141] and fadA2 [Rv0243] or fadA3 [Rv1074c] or fadA5 [Rv3546] or fadA6 [Rv3556c] or fadA4 [Rv1323] or Rv0859

479. R554
   NAD + COA + FAD + TETRACOSANOYL_COA => NADH + ACCOA + FADH2 + DOCOSANOYL_COA  (cytosol)
   Genes: fadE1 [Rv0131c] or fadE2 [Rv0154c] or Rv0215c or fadE4 [Rv0231] or fadE5 [Rv0244c] or fadE6 [Rv0271c] or fadE7 [Rv0400c] or fadE9 [Rv0752c] or fadE10 [Rv0873] or fadE12 [Rv0972c] or fadE13 [Rv0975c] or mbtN [Rv1346] or fadE15 [Rv1467c] or fadE16 [Rv1679] or fadE18 [Rv1933c] or fadE17 [Rv1934c] or fadE20 [Rv2724c] or fadE21 [Rv2789c] or fadE22 [Rv3061c] or fadE24 [Rv3139] or fadE23 [Rv3140] or fadE25 [Rv3274c] or fadE26 [Rv3504] or fadE27 [Rv3505] or fadE29 [Rv3543c] or fadE28 [Rv3544c] or fadE30 [Rv3560c] or fadE31 [Rv3562] or fadE32 [Rv3563] or fadE33 [Rv3564] or fadE34 [Rv3573c] or fadE36 [Rv3761c] or fadE35 [Rv3797] or fadE8 [Rv0672] or fadE19 [Rv2500c] and echA1 [Rv0222] or echA2 [Rv0456c] or echA3 [Rv0632c] or echA4 [Rv0673] or echA5 [Rv0675] or echA7 [Rv0971c] or echA8 [Rv1070c] or echA9 [Rv1071c] or echA11 [Rv1141c] or echA10 [Rv1142c] or echA12 [Rv1472] or echA13 [Rv1935c] or echA14 [Rv2486] or echA15 [Rv2679] or echA16 [Rv2831] or echA17 [Rv3039c] or echA19 [Rv3516] or echA20 [Rv3550] or echA21 [Rv3774] or echA6 [Rv0905] and fadB2 [Rv0468] or fadB3 [Rv1715] or fadB5 [Rv1912c] or fadB4 [Rv3141] and fadA2 [Rv0243] or fadA3 [Rv1074c] or fadA5 [Rv3546] or fadA6 [Rv3556c] or fadA4 [Rv1323] or Rv0859

480. R555
   NAD + COA + FAD + DOCOSANOYL_COA => NADH + ACCOA + FADH2 + EICOSANOYL_COA  (cytosol)
   Genes: fadE1 [Rv0131c] or fadE2 [Rv0154c] or Rv0215c or fadE4 [Rv0231] or fadE5 [Rv0244c] or fadE6 [Rv0271c] or fadE7 [Rv0400c] or fadE9 [Rv0752c] or fadE10 [Rv0873] or fadE12 [Rv0972c] or fadE13 [Rv0975c] or mbtN [Rv1346] or fadE15 [Rv1467c] or fadE16 [Rv1679] or fadE18 [Rv1933c] or fadE17 [Rv1934c] or fadE20 [Rv2724c] or fadE21 [Rv2789c] or fadE22 [Rv3061c] or fadE24 [Rv3139] or fadE23 [Rv3140] or fadE25 [Rv3274c] or fadE26 [Rv3504] or fadE27 [Rv3505] or fadE29 [Rv3543c] or fadE28 [Rv3544c] or fadE30 [Rv3560c] or fadE31 [Rv3562] or fadE32 [Rv3563] or fadE33 [Rv3564] or fadE34 [Rv3573c] or fadE36 [Rv3761c] or fadE35 [Rv3797] or fadE8 [Rv0672] or fadE19 [Rv2500c] and echA1 [Rv0222] or echA2 [Rv0456c] or echA3 [Rv0632c] or echA4 [Rv0673] or echA5 [Rv0675] or echA7 [Rv0971c] or echA8 [Rv1070c] or echA9 [Rv1071c] or echA11 [Rv1141c] or echA10 [Rv1142c] or echA12 [Rv1472] or echA13 [Rv1935c] or echA14 [Rv2486] or echA15 [Rv2679] or echA16 [Rv2831] or echA17 [Rv3039c] or echA19 [Rv3516] or echA20 [Rv3550] or echA21 [Rv3774] or echA6 [Rv0905] and fadB2 [Rv0468] or fadB3 [Rv1715] or fadB5 [Rv1912c] or fadB4 [Rv3141] and fadA2 [Rv0243] or fadA3 [Rv1074c] or fadA5 [Rv3546] or fadA6 [Rv3556c] or fadA4 [Rv1323] or Rv0859

481. R556
   NAD + COA + FAD + EICOSANOYL_COA => NADH + ACCOA + FADH2 + OCTADECANOYL_COA  (cytosol)
   Genes: fadE1 [Rv0131c] or fadE2 [Rv0154c] or Rv0215c or fadE4 [Rv0231] or fadE5 [Rv0244c] or fadE6 [Rv0271c] or fadE7 [Rv0400c] or fadE9 [Rv0752c] or fadE10 [Rv0873] or fadE12 [Rv0972c] or fadE13 [Rv0975c] or mbtN [Rv1346] or fadE15 [Rv1467c] or fadE16 [Rv1679] or fadE18 [Rv1933c] or fadE17 [Rv1934c] or fadE20 [Rv2724c] or fadE21 [Rv2789c] or fadE22 [Rv3061c] or fadE24 [Rv3139] or fadE23 [Rv3140] or fadE25 [Rv3274c] or fadE26 [Rv3504] or fadE27 [Rv3505] or fadE29 [Rv3543c] or fadE28 [Rv3544c] or fadE30 [Rv3560c] or fadE31 [Rv3562] or fadE32 [Rv3563] or fadE33 [Rv3564] or fadE34 [Rv3573c] or fadE36 [Rv3761c] or fadE35 [Rv3797] or fadE8 [Rv0672] or fadE19 [Rv2500c] and echA1 [Rv0222] or echA2 [Rv0456c] or echA3 [Rv0632c] or echA4 [Rv0673] or echA5 [Rv0675] or echA7 [Rv0971c] or echA8 [Rv1070c] or echA9 [Rv1071c] or echA11 [Rv1141c] or echA10 [Rv1142c] or echA12 [Rv1472] or echA13 [Rv1935c] or echA14 [Rv2486] or echA15 [Rv2679] or echA16 [Rv2831] or echA17 [Rv3039c] or echA19 [Rv3516] or echA20 [Rv3550] or echA21 [Rv3774] or echA6 [Rv0905] and fadB2 [Rv0468] or fadB3 [Rv1715] or fadB5 [Rv1912c] or fadB4 [Rv3141] and fadA2 [Rv0243] or fadA3 [Rv1074c] or fadA5 [Rv3546] or fadA6 [Rv3556c] or fadA4 [Rv1323] or Rv0859

482. R557
   NAD + COA + FAD + OCTADECANOYL_COA => NADH + ACCOA + FADH2 + HEXADECANOYL_COA  (cytosol)
   Genes: fadE1 [Rv0131c] or fadE2 [Rv0154c] or Rv0215c or fadE4 [Rv0231] or fadE5 [Rv0244c] or fadE6 [Rv0271c] or fadE7 [Rv0400c] or fadE9 [Rv0752c] or fadE10 [Rv0873] or fadE12 [Rv0972c] or fadE13 [Rv0975c] or mbtN [Rv1346] or fadE15 [Rv1467c] or fadE16 [Rv1679] or fadE18 [Rv1933c] or fadE17 [Rv1934c] or fadE20 [Rv2724c] or fadE21 [Rv2789c] or fadE22 [Rv3061c] or fadE24 [Rv3139] or fadE23 [Rv3140] or fadE25 [Rv3274c] or fadE26 [Rv3504] or fadE27 [Rv3505] or fadE29 [Rv3543c] or fadE28 [Rv3544c] or fadE30 [Rv3560c] or fadE31 [Rv3562] or fadE32 [Rv3563] or fadE33 [Rv3564] or fadE34 [Rv3573c] or fadE36 [Rv3761c] or fadE35 [Rv3797] or fadE8 [Rv0672] or fadE19 [Rv2500c] and echA1 [Rv0222] or echA2 [Rv0456c] or echA3 [Rv0632c] or echA4 [Rv0673] or echA5 [Rv0675] or echA7 [Rv0971c] or echA8 [Rv1070c] or echA9 [Rv1071c] or echA11 [Rv1141c] or echA10 [Rv1142c] or echA12 [Rv1472] or echA13 [Rv1935c] or echA14 [Rv2486] or echA15 [Rv2679] or echA16 [Rv2831] or echA17 [Rv3039c] or echA19 [Rv3516] or echA20 [Rv3550] or echA21 [Rv3774] or echA6 [Rv0905] and fadB2 [Rv0468] or fadB3 [Rv1715] or fadB5 [Rv1912c] or fadB4 [Rv3141] and fadA2 [Rv0243] or fadA3 [Rv1074c] or fadA5 [Rv3546] or fadA6 [Rv3556c] or fadA4 [Rv1323] or Rv0859

483. R558
   NAD + COA + FAD + HEXADECANOYL_COA => NADH + ACCOA + FADH2 + TETRADECANOYL_COA  (cytosol)
   Genes: fadE1 [Rv0131c] or fadE2 [Rv0154c] or Rv0215c or fadE4 [Rv0231] or fadE5 [Rv0244c] or fadE6 [Rv0271c] or fadE7 [Rv0400c] or fadE9 [Rv0752c] or fadE10 [Rv0873] or fadE12 [Rv0972c] or fadE13 [Rv0975c] or mbtN [Rv1346] or fadE15 [Rv1467c] or fadE16 [Rv1679] or fadE18 [Rv1933c] or fadE17 [Rv1934c] or fadE20 [Rv2724c] or fadE21 [Rv2789c] or fadE22 [Rv3061c] or fadE24 [Rv3139] or fadE23 [Rv3140] or fadE25 [Rv3274c] or fadE26 [Rv3504] or fadE27 [Rv3505] or fadE29 [Rv3543c] or fadE28 [Rv3544c] or fadE30 [Rv3560c] or fadE31 [Rv3562] or fadE32 [Rv3563] or fadE33 [Rv3564] or fadE34 [Rv3573c] or fadE36 [Rv3761c] or fadE35 [Rv3797] or fadE8 [Rv0672] or fadE19 [Rv2500c] and echA1 [Rv0222] or echA2 [Rv0456c] or echA3 [Rv0632c] or echA4 [Rv0673] or echA5 [Rv0675] or echA7 [Rv0971c] or echA8 [Rv1070c] or echA9 [Rv1071c] or echA11 [Rv1141c] or echA10 [Rv1142c] or echA12 [Rv1472] or echA13 [Rv1935c] or echA14 [Rv2486] or echA15 [Rv2679] or echA16 [Rv2831] or echA17 [Rv3039c] or echA19 [Rv3516] or echA20 [Rv3550] or echA21 [Rv3774] or echA6 [Rv0905] and fadB2 [Rv0468] or fadB3 [Rv1715] or fadB5 [Rv1912c] or fadB4 [Rv3141] and fadA2 [Rv0243] or fadA3 [Rv1074c] or fadA5 [Rv3546] or fadA6 [Rv3556c] or fadA4 [Rv1323] or Rv0859

484. R559
   NAD + COA + FAD + TETRADECANOYL_COA => NADH + ACCOA + FADH2 + DODECANOYL_COA  (cytosol)
   Genes: fadE1 [Rv0131c] or fadE2 [Rv0154c] or Rv0215c or fadE4 [Rv0231] or fadE5 [Rv0244c] or fadE6 [Rv0271c] or fadE7 [Rv0400c] or fadE9 [Rv0752c] or fadE10 [Rv0873] or fadE12 [Rv0972c] or fadE13 [Rv0975c] or mbtN [Rv1346] or fadE15 [Rv1467c] or fadE16 [Rv1679] or fadE18 [Rv1933c] or fadE17 [Rv1934c] or fadE20 [Rv2724c] or fadE21 [Rv2789c] or fadE22 [Rv3061c] or fadE24 [Rv3139] or fadE23 [Rv3140] or fadE25 [Rv3274c] or fadE26 [Rv3504] or fadE27 [Rv3505] or fadE29 [Rv3543c] or fadE28 [Rv3544c] or fadE30 [Rv3560c] or fadE31 [Rv3562] or fadE32 [Rv3563] or fadE33 [Rv3564] or fadE34 [Rv3573c] or fadE36 [Rv3761c] or fadE35 [Rv3797] or fadE8 [Rv0672] or fadE19 [Rv2500c] and echA1 [Rv0222] or echA2 [Rv0456c] or echA3 [Rv0632c] or echA4 [Rv0673] or echA5 [Rv0675] or echA7 [Rv0971c] or echA8 [Rv1070c] or echA9 [Rv1071c] or echA11 [Rv1141c] or echA10 [Rv1142c] or echA12 [Rv1472] or echA13 [Rv1935c] or echA14 [Rv2486] or echA15 [Rv2679] or echA16 [Rv2831] or echA17 [Rv3039c] or echA19 [Rv3516] or echA20 [Rv3550] or echA21 [Rv3774] or echA6 [Rv0905] and fadB2 [Rv0468] or fadB3 [Rv1715] or fadB5 [Rv1912c] or fadB4 [Rv3141] and fadA2 [Rv0243] or fadA3 [Rv1074c] or fadA5 [Rv3546] or fadA6 [Rv3556c] or fadA4 [Rv1323] or Rv0859

485. R560
   NAD + COA + FAD + DODECANOYL_COA => NADH + ACCOA + FADH2 + DECANOYL_COA  (cytosol)
   Genes: fadE1 [Rv0131c] or fadE2 [Rv0154c] or Rv0215c or fadE4 [Rv0231] or fadE5 [Rv0244c] or fadE6 [Rv0271c] or fadE7 [Rv0400c] or fadE9 [Rv0752c] or fadE10 [Rv0873] or fadE12 [Rv0972c] or fadE13 [Rv0975c] or mbtN [Rv1346] or fadE15 [Rv1467c] or fadE16 [Rv1679] or fadE18 [Rv1933c] or fadE17 [Rv1934c] or fadE20 [Rv2724c] or fadE21 [Rv2789c] or fadE22 [Rv3061c] or fadE24 [Rv3139] or fadE23 [Rv3140] or fadE25 [Rv3274c] or fadE26 [Rv3504] or fadE27 [Rv3505] or fadE29 [Rv3543c] or fadE28 [Rv3544c] or fadE30 [Rv3560c] or fadE31 [Rv3562] or fadE32 [Rv3563] or fadE33 [Rv3564] or fadE34 [Rv3573c] or fadE36 [Rv3761c] or fadE35 [Rv3797] or fadE8 [Rv0672] or fadE19 [Rv2500c] and echA1 [Rv0222] or echA2 [Rv0456c] or echA3 [Rv0632c] or echA4 [Rv0673] or echA5 [Rv0675] or echA7 [Rv0971c] or echA8 [Rv1070c] or echA9 [Rv1071c] or echA11 [Rv1141c] or echA10 [Rv1142c] or echA12 [Rv1472] or echA13 [Rv1935c] or echA14 [Rv2486] or echA15 [Rv2679] or echA16 [Rv2831] or echA17 [Rv3039c] or echA19 [Rv3516] or echA20 [Rv3550] or echA21 [Rv3774] or echA6 [Rv0905] and fadB2 [Rv0468] or fadB3 [Rv1715] or fadB5 [Rv1912c] or fadB4 [Rv3141] and fadA2 [Rv0243] or fadA3 [Rv1074c] or fadA5 [Rv3546] or fadA6 [Rv3556c] or fadA4 [Rv1323] or Rv0859

486. R561
   NAD + COA + FAD + DECANOYL_COA => NADH + ACCOA + FADH2 + OCTANOYL_COA  (cytosol)
   Genes: fadE1 [Rv0131c] or fadE2 [Rv0154c] or Rv0215c or fadE4 [Rv0231] or fadE5 [Rv0244c] or fadE6 [Rv0271c] or fadE7 [Rv0400c] or fadE9 [Rv0752c] or fadE10 [Rv0873] or fadE12 [Rv0972c] or fadE13 [Rv0975c] or mbtN [Rv1346] or fadE15 [Rv1467c] or fadE16 [Rv1679] or fadE18 [Rv1933c] or fadE17 [Rv1934c] or fadE20 [Rv2724c] or fadE21 [Rv2789c] or fadE22 [Rv3061c] or fadE24 [Rv3139] or fadE23 [Rv3140] or fadE25 [Rv3274c] or fadE26 [Rv3504] or fadE27 [Rv3505] or fadE29 [Rv3543c] or fadE28 [Rv3544c] or fadE30 [Rv3560c] or fadE31 [Rv3562] or fadE32 [Rv3563] or fadE33 [Rv3564] or fadE34 [Rv3573c] or fadE36 [Rv3761c] or fadE35 [Rv3797] or fadE8 [Rv0672] or fadE19 [Rv2500c] and echA1 [Rv0222] or echA2 [Rv0456c] or echA3 [Rv0632c] or echA4 [Rv0673] or echA5 [Rv0675] or echA7 [Rv0971c] or echA8 [Rv1070c] or echA9 [Rv1071c] or echA11 [Rv1141c] or echA10 [Rv1142c] or echA12 [Rv1472] or echA13 [Rv1935c] or echA14 [Rv2486] or echA15 [Rv2679] or echA16 [Rv2831] or echA17 [Rv3039c] or echA19 [Rv3516] or echA20 [Rv3550] or echA21 [Rv3774] or echA6 [Rv0905] and fadB2 [Rv0468] or fadB3 [Rv1715] or fadB5 [Rv1912c] or fadB4 [Rv3141] and fadA2 [Rv0243] or fadA3 [Rv1074c] or fadA5 [Rv3546] or fadA6 [Rv3556c] or fadA4 [Rv1323] or Rv0859

487. R562
   NAD + COA + FAD + OCTANOYL_COA => NADH + ACCOA + FADH2 + HEXANOYL_COA  (cytosol)
   Genes: fadE1 [Rv0131c] or fadE2 [Rv0154c] or Rv0215c or fadE4 [Rv0231] or fadE5 [Rv0244c] or fadE6 [Rv0271c] or fadE7 [Rv0400c] or fadE9 [Rv0752c] or fadE10 [Rv0873] or fadE12 [Rv0972c] or fadE13 [Rv0975c] or mbtN [Rv1346] or fadE15 [Rv1467c] or fadE16 [Rv1679] or fadE18 [Rv1933c] or fadE17 [Rv1934c] or fadE20 [Rv2724c] or fadE21 [Rv2789c] or fadE22 [Rv3061c] or fadE24 [Rv3139] or fadE23 [Rv3140] or fadE25 [Rv3274c] or fadE26 [Rv3504] or fadE27 [Rv3505] or fadE29 [Rv3543c] or fadE28 [Rv3544c] or fadE30 [Rv3560c] or fadE31 [Rv3562] or fadE32 [Rv3563] or fadE33 [Rv3564] or fadE34 [Rv3573c] or fadE36 [Rv3761c] or fadE35 [Rv3797] or fadE8 [Rv0672] or fadE19 [Rv2500c] and echA1 [Rv0222] or echA2 [Rv0456c] or echA3 [Rv0632c] or echA4 [Rv0673] or echA5 [Rv0675] or echA7 [Rv0971c] or echA8 [Rv1070c] or echA9 [Rv1071c] or echA11 [Rv1141c] or echA10 [Rv1142c] or echA12 [Rv1472] or echA13 [Rv1935c] or echA14 [Rv2486] or echA15 [Rv2679] or echA16 [Rv2831] or echA17 [Rv3039c] or echA19 [Rv3516] or echA20 [Rv3550] or echA21 [Rv3774] or echA6 [Rv0905] and fadB2 [Rv0468] or fadB3 [Rv1715] or fadB5 [Rv1912c] or fadB4 [Rv3141] and fadA2 [Rv0243] or fadA3 [Rv1074c] or fadA5 [Rv3546] or fadA6 [Rv3556c] or fadA4 [Rv1323] or Rv0859

488. R563
   NAD + COA + FAD + HEXANOYL_COA => NADH + ACCOA + FADH2 + BUTANOYL_COA  (cytosol)
   Genes: fadE1 [Rv0131c] or fadE2 [Rv0154c] or Rv0215c or fadE4 [Rv0231] or fadE5 [Rv0244c] or fadE6 [Rv0271c] or fadE7 [Rv0400c] or fadE9 [Rv0752c] or fadE10 [Rv0873] or fadE12 [Rv0972c] or fadE13 [Rv0975c] or mbtN [Rv1346] or fadE15 [Rv1467c] or fadE16 [Rv1679] or fadE18 [Rv1933c] or fadE17 [Rv1934c] or fadE20 [Rv2724c] or fadE21 [Rv2789c] or fadE22 [Rv3061c] or fadE24 [Rv3139] or fadE23 [Rv3140] or fadE25 [Rv3274c] or fadE26 [Rv3504] or fadE27 [Rv3505] or fadE29 [Rv3543c] or fadE28 [Rv3544c] or fadE30 [Rv3560c] or fadE31 [Rv3562] or fadE32 [Rv3563] or fadE33 [Rv3564] or fadE34 [Rv3573c] or fadE36 [Rv3761c] or fadE35 [Rv3797] or fadE8 [Rv0672] or fadE19 [Rv2500c] and echA1 [Rv0222] or echA2 [Rv0456c] or echA3 [Rv0632c] or echA4 [Rv0673] or echA5 [Rv0675] or echA7 [Rv0971c] or echA8 [Rv1070c] or echA9 [Rv1071c] or echA11 [Rv1141c] or echA10 [Rv1142c] or echA12 [Rv1472] or echA13 [Rv1935c] or echA14 [Rv2486] or echA15 [Rv2679] or echA16 [Rv2831] or echA17 [Rv3039c] or echA19 [Rv3516] or echA20 [Rv3550] or echA21 [Rv3774] or echA6 [Rv0905] and fadB2 [Rv0468] or fadB3 [Rv1715] or fadB5 [Rv1912c] or fadB4 [Rv3141] and fadA2 [Rv0243] or fadA3 [Rv1074c] or fadA5 [Rv3546] or fadA6 [Rv3556c] or fadA4 [Rv1323] or Rv0859

489. R564
   NAD + COA + FAD + BUTANOYL_COA => NADH + 2 ACCOA + FADH2  (cytosol)
   Genes: fadE1 [Rv0131c] or fadE2 [Rv0154c] or Rv0215c or fadE4 [Rv0231] or fadE5 [Rv0244c] or fadE6 [Rv0271c] or fadE7 [Rv0400c] or fadE9 [Rv0752c] or fadE10 [Rv0873] or fadE12 [Rv0972c] or fadE13 [Rv0975c] or mbtN [Rv1346] or fadE15 [Rv1467c] or fadE16 [Rv1679] or fadE18 [Rv1933c] or fadE17 [Rv1934c] or fadE20 [Rv2724c] or fadE21 [Rv2789c] or fadE22 [Rv3061c] or fadE24 [Rv3139] or fadE23 [Rv3140] or fadE25 [Rv3274c] or fadE26 [Rv3504] or fadE27 [Rv3505] or fadE29 [Rv3543c] or fadE28 [Rv3544c] or fadE30 [Rv3560c] or fadE31 [Rv3562] or fadE32 [Rv3563] or fadE33 [Rv3564] or fadE34 [Rv3573c] or fadE36 [Rv3761c] or fadE35 [Rv3797] or fadE8 [Rv0672] or fadE19 [Rv2500c] and echA1 [Rv0222] or echA2 [Rv0456c] or echA3 [Rv0632c] or echA4 [Rv0673] or echA5 [Rv0675] or echA7 [Rv0971c] or echA8 [Rv1070c] or echA9 [Rv1071c] or echA11 [Rv1141c] or echA10 [Rv1142c] or echA12 [Rv1472] or echA13 [Rv1935c] or echA14 [Rv2486] or echA15 [Rv2679] or echA16 [Rv2831] or echA17 [Rv3039c] or echA19 [Rv3516] or echA20 [Rv3550] or echA21 [Rv3774] or echA6 [Rv0905] and fadB2 [Rv0468] or fadB3 [Rv1715] or fadB5 [Rv1912c] or fadB4 [Rv3141] and fadA2 [Rv0243] or fadA3 [Rv1074c] or fadA5 [Rv3546] or fadA6 [Rv3556c] or fadA4 [Rv1323] or Rv0859

490. R548
   ATP + COA + HEXACOSANOATE => PPi + AMP + HEXACOSANOYL_COA  (cytosol)
   Genes: fadD34 [Rv0035] or fadD10 [Rv0099] or fadD7 [Rv0119] or fadD5 [Rv0166] or fadD4 [Rv0214] or fadD2 [Rv0270] or Rv0275c or fadD30 [Rv0404] or fadD8 [Rv0551c] or Rv0852 or fadD14 [Rv1058] or fadD21 [Rv1185c] or fadD36 [Rv1193] or fadD6 [Rv1206] or mbtM [Rv1345] or fadD12 [Rv1427c] or fadD25 [Rv1521] or fadD24 [Rv1529] or fadD1 [Rv1750c] or fadD31 [Rv1925] or fadD15 [Rv2187] or fadD35 [Rv2505c] or fadD9 [Rv2590] or fadD26 [Rv2930] or fadD28 [Rv2941] or fadD22 [Rv2948c] or fadD29 [Rv2950c] or fadD13 [Rv3089] or fadD17 [Rv3506] or fadD18 [Rv3513c] or fadD19 [Rv3515c] or fadD3 [Rv3561] or fadD32 [Rv3801c] or fadD23 [Rv3826]

491. R541
   ATP + COA + HEXADECANOATE => PPi + AMP + HEXADECANOYL_COA  (cytosol)
   Genes: fadD34 [Rv0035] or fadD10 [Rv0099] or fadD7 [Rv0119] or fadD5 [Rv0166] or fadD4 [Rv0214] or fadD2 [Rv0270] or Rv0275c or fadD30 [Rv0404] or fadD8 [Rv0551c] or Rv0852 or fadD14 [Rv1058] or fadD21 [Rv1185c] or fadD36 [Rv1193] or fadD6 [Rv1206] or mbtM [Rv1345] or fadD12 [Rv1427c] or fadD25 [Rv1521] or fadD24 [Rv1529] or fadD1 [Rv1750c] or fadD31 [Rv1925] or fadD15 [Rv2187] or fadD35 [Rv2505c] or fadD9 [Rv2590] or fadD26 [Rv2930] or fadD28 [Rv2941] or fadD22 [Rv2948c] or fadD29 [Rv2950c] or fadD13 [Rv3089] or fadD17 [Rv3506] or fadD18 [Rv3513c] or fadD19 [Rv3515c] or fadD3 [Rv3561] or fadD32 [Rv3801c] or fadD23 [Rv3826]

492. R574
   MAG => GL + 0.2 HEXADECANOATE + 0.1 OCTADECANOATE + 0.1 9_OCTADECENOATE + 0.1 EICOSANOATE + 0.1 tetracosanoate + 0.1 HEXACOSANOATE + 0.1 PENTADECANOATE + 0.1 NONADECANOATE  (cytosol)
   Genes: Rv0183 or Rv2854

493. R1
   ATP + GL => GL3P + H + ADP  (cytosol)
   Genes: glpK [Rv3696c]

494. R591
   DHAP + NADH <=> GL3P + NAD  (cytosol)
   Genes: gpdA2 [Rv2982c] or Rv0564

495. R592
   GL3P + CDPDG <=> CMP + PGP  (cytosol)
   Genes: pgsA3 [Rv2746c]

496. R593
   PGP => PI + PG  (cytosol)

497. CL
   0.647 CDPDG + 0.647 PG => 0.647 CMP + CL  (cytosol)
   Genes: pgsA2 [Rv1822]

498. R551
   ATP + COA + NONADECANOATE => PPi + AMP + NONADECANOYL_COA  (cytosol)
   Genes: fadD34 [Rv0035] or fadD10 [Rv0099] or fadD7 [Rv0119] or fadD5 [Rv0166] or fadD4 [Rv0214] or fadD2 [Rv0270] or Rv0275c or fadD30 [Rv0404] or fadD8 [Rv0551c] or Rv0852 or fadD14 [Rv1058] or fadD21 [Rv1185c] or fadD36 [Rv1193] or fadD6 [Rv1206] or mbtM [Rv1345] or fadD12 [Rv1427c] or fadD25 [Rv1521] or fadD24 [Rv1529] or fadD1 [Rv1750c] or fadD31 [Rv1925] or fadD15 [Rv2187] or fadD35 [Rv2505c] or fadD9 [Rv2590] or fadD26 [Rv2930] or fadD28 [Rv2941] or fadD22 [Rv2948c] or fadD29 [Rv2950c] or fadD13 [Rv3089] or fadD17 [Rv3506] or fadD18 [Rv3513c] or fadD19 [Rv3515c] or fadD3 [Rv3561] or fadD32 [Rv3801c] or fadD23 [Rv3826]

499. R543
   ATP + COA + OCTADECANOATE => PPi + AMP + OCTADECANOYL_COA  (cytosol)
   Genes: fadD34 [Rv0035] or fadD10 [Rv0099] or fadD7 [Rv0119] or fadD5 [Rv0166] or fadD4 [Rv0214] or fadD2 [Rv0270] or Rv0275c or fadD30 [Rv0404] or fadD8 [Rv0551c] or Rv0852 or fadD14 [Rv1058] or fadD21 [Rv1185c] or fadD36 [Rv1193] or fadD6 [Rv1206] or mbtM [Rv1345] or fadD12 [Rv1427c] or fadD25 [Rv1521] or fadD24 [Rv1529] or fadD1 [Rv1750c] or fadD31 [Rv1925] or fadD15 [Rv2187] or fadD35 [Rv2505c] or fadD9 [Rv2590] or fadD26 [Rv2930] or fadD28 [Rv2941] or fadD22 [Rv2948c] or fadD29 [Rv2950c] or fadD13 [Rv3089] or fadD17 [Rv3506] or fadD18 [Rv3513c] or fadD19 [Rv3515c] or fadD3 [Rv3561] or fadD32 [Rv3801c] or fadD23 [Rv3826]

500. R549
   ATP + COA + PENTADECANOATE => PPi + AMP + PENTADECANOYL_COA  (cytosol)
   Genes: fadD34 [Rv0035] or fadD10 [Rv0099] or fadD7 [Rv0119] or fadD5 [Rv0166] or fadD4 [Rv0214] or fadD2 [Rv0270] or Rv0275c or fadD30 [Rv0404] or fadD8 [Rv0551c] or Rv0852 or fadD14 [Rv1058] or fadD21 [Rv1185c] or fadD36 [Rv1193] or fadD6 [Rv1206] or mbtM [Rv1345] or fadD12 [Rv1427c] or fadD25 [Rv1521] or fadD24 [Rv1529] or fadD1 [Rv1750c] or fadD31 [Rv1925] or fadD15 [Rv2187] or fadD35 [Rv2505c] or fadD9 [Rv2590] or fadD26 [Rv2930] or fadD28 [Rv2941] or fadD22 [Rv2948c] or fadD29 [Rv2950c] or fadD13 [Rv3089] or fadD17 [Rv3506] or fadD18 [Rv3513c] or fadD19 [Rv3515c] or fadD3 [Rv3561] or fadD32 [Rv3801c] or fadD23 [Rv3826]

501. R547
   ATP + COA + tetracosanoate => PPi + AMP + TETRACOSANOYL_COA  (cytosol)
   Genes: fadD34 [Rv0035] or fadD10 [Rv0099] or fadD7 [Rv0119] or fadD5 [Rv0166] or fadD4 [Rv0214] or fadD2 [Rv0270] or Rv0275c or fadD30 [Rv0404] or fadD8 [Rv0551c] or Rv0852 or fadD14 [Rv1058] or fadD21 [Rv1185c] or fadD36 [Rv1193] or fadD6 [Rv1206] or mbtM [Rv1345] or fadD12 [Rv1427c] or fadD25 [Rv1521] or fadD24 [Rv1529] or fadD1 [Rv1750c] or fadD31 [Rv1925] or fadD15 [Rv2187] or fadD35 [Rv2505c] or fadD9 [Rv2590] or fadD26 [Rv2930] or fadD28 [Rv2941] or fadD22 [Rv2948c] or fadD29 [Rv2950c] or fadD13 [Rv3089] or fadD17 [Rv3506] or fadD18 [Rv3513c] or fadD19 [Rv3515c] or fadD3 [Rv3561] or fadD32 [Rv3801c] or fadD23 [Rv3826]

502. R588
   CTP + PA <=> PPi + CDPDG  (cytosol)
   Genes: cdsA [Rv2881c]

503. R589
   SER + CDPDG <=> CMP + PS  (cytosol)
   Genes: pssA [Rv0436c]

504. PE
   1.23 PS => 1.23 CO2 + PE  (cytosol)
   Genes: psd [Rv0437c]

505. R422
   SAM_2_OXOBUTANOATE => SAM  (cytosol)

506. R567
   NAD + COA + FAD + CIS_DELTA_5_TETRADECANOYL_COA => NADH + ACCOA + FADH2 + CIS_DELTA_3_DODECANOYL_COA  (cytosol)
   Genes: fadE1 [Rv0131c] or fadE2 [Rv0154c] or Rv0215c or fadE4 [Rv0231] or fadE5 [Rv0244c] or fadE6 [Rv0271c] or fadE7 [Rv0400c] or fadE9 [Rv0752c] or fadE10 [Rv0873] or fadE12 [Rv0972c] or fadE13 [Rv0975c] or mbtN [Rv1346] or fadE15 [Rv1467c] or fadE16 [Rv1679] or fadE18 [Rv1933c] or fadE17 [Rv1934c] or fadE20 [Rv2724c] or fadE21 [Rv2789c] or fadE22 [Rv3061c] or fadE24 [Rv3139] or fadE23 [Rv3140] or fadE25 [Rv3274c] or fadE26 [Rv3504] or fadE27 [Rv3505] or fadE29 [Rv3543c] or fadE28 [Rv3544c] or fadE30 [Rv3560c] or fadE31 [Rv3562] or fadE32 [Rv3563] or fadE33 [Rv3564] or fadE34 [Rv3573c] or fadE36 [Rv3761c] or fadE35 [Rv3797] or fadE8 [Rv0672] or fadE19 [Rv2500c] and echA1 [Rv0222] or echA2 [Rv0456c] or echA3 [Rv0632c] or echA4 [Rv0673] or echA5 [Rv0675] or echA7 [Rv0971c] or echA8 [Rv1070c] or echA9 [Rv1071c] or echA11 [Rv1141c] or echA10 [Rv1142c] or echA12 [Rv1472] or echA13 [Rv1935c] or echA14 [Rv2486] or echA15 [Rv2679] or echA16 [Rv2831] or echA17 [Rv3039c] or echA19 [Rv3516] or echA20 [Rv3550] or echA21 [Rv3774] or echA6 [Rv0905] and fadB2 [Rv0468] or fadB3 [Rv1715] or fadB5 [Rv1912c] or fadB4 [Rv3141] and fadA2 [Rv0243] or fadA3 [Rv1074c] or fadA5 [Rv3546] or fadA6 [Rv3556c] or fadA4 [Rv1323] or Rv0859

507. R568
   CIS_DELTA_3_DODECANOYL_COA => TRANS_DELTA_2_DODECANOYL_COA  (cytosol)
   Genes: fadE1 [Rv0131c] or fadE2 [Rv0154c] or Rv0215c or fadE4 [Rv0231] or fadE5 [Rv0244c] or fadE6 [Rv0271c] or fadE7 [Rv0400c] or fadE9 [Rv0752c] or fadE10 [Rv0873] or fadE12 [Rv0972c] or fadE13 [Rv0975c] or mbtN [Rv1346] or fadE15 [Rv1467c] or fadE16 [Rv1679] or fadE18 [Rv1933c] or fadE17 [Rv1934c] or fadE20 [Rv2724c] or fadE21 [Rv2789c] or fadE22 [Rv3061c] or fadE24 [Rv3139] or fadE23 [Rv3140] or fadE25 [Rv3274c] or fadE26 [Rv3504] or fadE27 [Rv3505] or fadE29 [Rv3543c] or fadE28 [Rv3544c] or fadE30 [Rv3560c] or fadE31 [Rv3562] or fadE32 [Rv3563] or fadE33 [Rv3564] or fadE34 [Rv3573c] or fadE36 [Rv3761c] or fadE35 [Rv3797] or fadE8 [Rv0672] or fadE19 [Rv2500c] and echA1 [Rv0222] or echA2 [Rv0456c] or echA3 [Rv0632c] or echA4 [Rv0673] or echA5 [Rv0675] or echA7 [Rv0971c] or echA8 [Rv1070c] or echA9 [Rv1071c] or echA11 [Rv1141c] or echA10 [Rv1142c] or echA12 [Rv1472] or echA13 [Rv1935c] or echA14 [Rv2486] or echA15 [Rv2679] or echA16 [Rv2831] or echA17 [Rv3039c] or echA19 [Rv3516] or echA20 [Rv3550] or echA21 [Rv3774] or echA6 [Rv0905] and fadB2 [Rv0468] or fadB3 [Rv1715] or fadB5 [Rv1912c] or fadB4 [Rv3141] and fadA2 [Rv0243] or fadA3 [Rv1074c] or fadA5 [Rv3546] or fadA6 [Rv3556c] or fadA4 [Rv1323] or Rv0859

508. R569
   TRANS_DELTA_2_DODECANOYL_COA => TRANS_DELTA_2_HYDROXY_DODECANOYL_COA  (cytosol)
   Genes: fadE1 [Rv0131c] or fadE2 [Rv0154c] or Rv0215c or fadE4 [Rv0231] or fadE5 [Rv0244c] or fadE6 [Rv0271c] or fadE7 [Rv0400c] or fadE9 [Rv0752c] or fadE10 [Rv0873] or fadE12 [Rv0972c] or fadE13 [Rv0975c] or mbtN [Rv1346] or fadE15 [Rv1467c] or fadE16 [Rv1679] or fadE18 [Rv1933c] or fadE17 [Rv1934c] or fadE20 [Rv2724c] or fadE21 [Rv2789c] or fadE22 [Rv3061c] or fadE24 [Rv3139] or fadE23 [Rv3140] or fadE25 [Rv3274c] or fadE26 [Rv3504] or fadE27 [Rv3505] or fadE29 [Rv3543c] or fadE28 [Rv3544c] or fadE30 [Rv3560c] or fadE31 [Rv3562] or fadE32 [Rv3563] or fadE33 [Rv3564] or fadE34 [Rv3573c] or fadE36 [Rv3761c] or fadE35 [Rv3797] or fadE8 [Rv0672] or fadE19 [Rv2500c] and echA1 [Rv0222] or echA2 [Rv0456c] or echA3 [Rv0632c] or echA4 [Rv0673] or echA5 [Rv0675] or echA7 [Rv0971c] or echA8 [Rv1070c] or echA9 [Rv1071c] or echA11 [Rv1141c] or echA10 [Rv1142c] or echA12 [Rv1472] or echA13 [Rv1935c] or echA14 [Rv2486] or echA15 [Rv2679] or echA16 [Rv2831] or echA17 [Rv3039c] or echA19 [Rv3516] or echA20 [Rv3550] or echA21 [Rv3774] or echA6 [Rv0905] and fadB2 [Rv0468] or fadB3 [Rv1715] or fadB5 [Rv1912c] or fadB4 [Rv3141] and fadA2 [Rv0243] or fadA3 [Rv1074c] or fadA5 [Rv3546] or fadA6 [Rv3556c] or fadA4 [Rv1323] or Rv0859

509. R570
   NAD + TRANS_DELTA_2_HYDROXY_DODECANOYL_COA => NADH + DODECANOYL_COA  (cytosol)
   Genes: fadE1 [Rv0131c] or fadE2 [Rv0154c] or Rv0215c or fadE4 [Rv0231] or fadE5 [Rv0244c] or fadE6 [Rv0271c] or fadE7 [Rv0400c] or fadE9 [Rv0752c] or fadE10 [Rv0873] or fadE12 [Rv0972c] or fadE13 [Rv0975c] or mbtN [Rv1346] or fadE15 [Rv1467c] or fadE16 [Rv1679] or fadE18 [Rv1933c] or fadE17 [Rv1934c] or fadE20 [Rv2724c] or fadE21 [Rv2789c] or fadE22 [Rv3061c] or fadE24 [Rv3139] or fadE23 [Rv3140] or fadE25 [Rv3274c] or fadE26 [Rv3504] or fadE27 [Rv3505] or fadE29 [Rv3543c] or fadE28 [Rv3544c] or fadE30 [Rv3560c] or fadE31 [Rv3562] or fadE32 [Rv3563] or fadE33 [Rv3564] or fadE34 [Rv3573c] or fadE36 [Rv3761c] or fadE35 [Rv3797] or fadE8 [Rv0672] or fadE19 [Rv2500c] and echA1 [Rv0222] or echA2 [Rv0456c] or echA3 [Rv0632c] or echA4 [Rv0673] or echA5 [Rv0675] or echA7 [Rv0971c] or echA8 [Rv1070c] or echA9 [Rv1071c] or echA11 [Rv1141c] or echA10 [Rv1142c] or echA12 [Rv1472] or echA13 [Rv1935c] or echA14 [Rv2486] or echA15 [Rv2679] or echA16 [Rv2831] or echA17 [Rv3039c] or echA19 [Rv3516] or echA20 [Rv3550] or echA21 [Rv3774] or echA6 [Rv0905] and fadB2 [Rv0468] or fadB3 [Rv1715] or fadB5 [Rv1912c] or fadB4 [Rv3141] and fadA2 [Rv0243] or fadA3 [Rv1074c] or fadA5 [Rv3546] or fadA6 [Rv3556c] or fadA4 [Rv1323] or Rv0859

510. R436
   2 SAM + CoproporphyrinogenIII => 2 CO2 + 2 MET + ProtoporphyrinogenIX  (cytosol)
   Genes: hemN [Rv2388c]

511. R440
   2 SAM + UROPORPHYRINOGEN_III => 2 SAH + PRECORIN[2]  (cytosol)
   Genes: cysG [Rv2847c] or hemD [Rv0511]

512. R441
   SAM + PRECORIN[2] => SAH + PRECORIN_3A  (cytosol)
   Genes: cobIJ [Rv2066]

513. R442
   O2 + PRECORIN_3A => PRECORIN_3B  (cytosol)
   Genes: cobG [Rv2064]

514. R443
   SAM + PRECORIN_3B => SAH + PRECORIN_4B  (cytosol)
   Genes: cobIJ [Rv2066]

515. R444
   SAM + PRECORIN_4B => SAH + PRECORIN[5]  (cytosol)
   Genes: cobM [Rv2071c]

516. R445
   SAM + PRECORIN[5] => AC + SAH + PRECORIN_6X  (cytosol)

517. R446
   2 H + NADPH + PRECORIN_6X => NADP + PRECORIN_6Y  (cytosol)
   Genes: cobK [Rv2070c]

518. R447
   2 SAM + PRECORIN_6Y => 3 H + CO2 + 2 SAH + PRECORIN_8X  (cytosol)
   Genes: cobL [Rv2072c]

519. R448
   PRECORIN_8X => HYDROGENOBYRINATE  (cytosol)
   Genes: cobH [Rv2065]

520. R449
   2 ATP + 2 GLN + HYDROGENOBYRINATE => 2 ADP + 2 PI + 2 GLU + HYDROGENOBYRINATE_A_C_DIAMIDE  (cytosol)
   Genes: cobB [Rv2848c]

521. R450
   ATP + HYDROGENOBYRINATE_A_C_DIAMIDE + CO_II => ADP + PI + COB_II_RINICACID_A_C_DIAMIDE  (cytosol)

522. R451
   NADH + COB_II_RINICACID_A_C_DIAMIDE => NAD + COB_I_RINICACID_A_C_DIAMIDE  (cytosol)

523. R452
   ATP + COB_I_RINICACID_A_C_DIAMIDE => PPi + ADENOSYL_COBRINICACID_A_C_DIAMIDE  (cytosol)
   Genes: cobO [Rv2849c]

524. R453
   4 ATP + 4 GLN + ADENOSYL_COBRINICACID_A_C_DIAMIDE => 4 ADP + 4 PI + 4 GLU + ADENOSYL_COBRATE  (cytosol)
   Genes: cobQ1 [Rv0255c]